28141.1048 (emmamglass/ProbioticsAndWomensHealth): genome-scale metabolic model of Cronobacter sakazakii
File 28141.1048.sbml in the GitHub repository emmamglass/ProbioticsAndWomensHealth.

The model has 1450 reactions, 1450 metabolites and 1409 genes. Metabolites by compartment: cytosol 1401, extracellular 49.
The model file names no subsystems; reactions are grouped by the subsystem or pathway that their identifiers have in BiGG, VMH, KEGG or MetaCyc, so a group may be only a fragment of its pathway.

Subsystems (reactions, genes):
- Reactions with no subsystem: 112, 215
- Purine metabolism: 93, 119
- Pyrimidine metabolism: 77, 68
- Exchange and demand reactions: 50, 0
- Arginine and proline metabolism: 43, 61
- Fatty acid biosynthesis: 41, 23
- Cysteine and methionine metabolism: 39, 52
- Transport: 39, 0
- Glycolysis / Gluconeogenesis: 36, 89
- Ubiquinone and other terpenoid-quinone biosynthesis: 33, 44
- Glycine, serine and threonine metabolism: 31, 39
- Porphyrin and chlorophyll metabolism: 30, 37
- Pentose phosphate pathway: 25, 45
- Galactose metabolism: 24, 33
- Starch and sucrose metabolism: 22, 52
- Alanine, aspartate and glutamate metabolism: 22, 30
- Fructose and mannose metabolism: 21, 36
- Amino sugar and nucleotide sugar metabolism: 21, 27
- Pentose and glucuronate interconversions: 20, 27
- Nicotinate and nicotinamide metabolism: 20, 31
- Metabolism of xenobiotics by cytochrome P450: 20, 22
- Lipopolysaccharide biosynthesis: 20, 25
- Phenylalanine, tyrosine and tryptophan biosynthesis: 19, 34
- Pyruvate metabolism: 19, 32
- Valine, leucine and isoleucine degradation: 19, 13
- Valine, leucine and isoleucine biosynthesis: 18, 16
- Glycerophospholipid metabolism: 18, 21
- Fatty acid elongation: 18, 6
- Folate biosynthesis: 17, 20
- Vitamin B6 metabolism: 15, 15
- Phenylalanine metabolism: 15, 26
- Pantothenate and CoA biosynthesis: 15, 24
- One carbon pool by folate: 14, 18
- Histidine metabolism: 13, 16
- Glutathione metabolism: 13, 18
- Methane metabolism: 13, 23
- Drug metabolism - other enzymes: 13, 11
- Citrate cycle (TCA cycle): 12, 24
- Benzoate degradation: 12, 15
- Terpenoid backbone biosynthesis: 12, 13
- Glyoxylate and dicarboxylate metabolism: 11, 24
- Fatty Acid Degradation: 11, 20
- Propanoate metabolism: 11, 14
- Inositol phosphate metabolism: 11, 16
- Lysine biosynthesis: 11, 21
- Selenocompound metabolism: 10, 31
- Riboflavin metabolism: 10, 15
- Butanoate metabolism: 9, 9
- Sulfur metabolism: 9, 20
- beta-Alanine metabolism: 9, 11
- Thiamine metabolism: 9, 11
- Limonene and pinene degradation: 9, 12
- Tryptophan metabolism: 8, 13
- Glycerolipid metabolism: 8, 11
- Carotenoid biosynthesis: 8, 3
- Fluorobenzoate degradation: 8, 3
- Aminobenzoate degradation: 7, 13
- Biotin metabolism: 7, 9
- Glucosinolate biosynthesis: 7, 2
- Chlorocyclohexane and chlorobenzene degradation: 7, 3
- Xylene degradation: 7, 3
- Streptomycin biosynthesis: 6, 19
- Peptidoglycan biosynthesis: 6, 12
- Nitrogen metabolism: 6, 13
- Lysine degradation: 5, 5
- Ascorbate and aldarate metabolism: 5, 5
- Chloroalkane and chloroalkene degradation: 4, 14
- Drug metabolism - cytochrome P450: 4, 22
- D-Glutamine and D-glutamate metabolism: 4, 6
- Phenylpropanoid biosynthesis: 4, 8
- Taurine and hypotaurine metabolism: 4, 6
- Steroid biosynthesis: 4, 1
- Toluene degradation: 4, 2
- Nitrotoluene degradation: 4, 5
- Geraniol degradation: 4, 4
- Sphingolipid metabolism: 3, 10
- Tyrosine metabolism: 3, 16
- Ether lipid metabolism: 3, 2
- Carbon fixation in photosynthetic organisms: 3, 6
- Biosynthesis of unsaturated fatty acids: 3, 11
- Cyanoamino acid metabolism: 3, 6
- Lipoic acid metabolism: 3, 3
- fatty acid beta-oxidation II (peroxisome): 3, 2
- Monoterpenoid biosynthesis: 3, 1
- alpha-Linolenic acid metabolism: 3, 2
- molybdenum cofactor biosynthesis: 2, 9
- Naphthalene degradation: 2, 12
- D-Alanine metabolism: 2, 7
- Caprolactam degradation: 2, 9
- Butirosin and neomycin biosynthesis: 2, 3
- Styrene degradation: 2, 3
- Arachidonic acid metabolism: 2, 1
- Biosynthesis of siderophore group nonribosomal peptides: 2, 3
- Steroid degradation: 2, 2
- Steroid hormone biosynthesis: 1, 4
- superpathway of cytosolic glycolysis (plants), pyruvate dehydrogenase and TCA cycle: 1, 3
- Retinol metabolism: 1, 11
- citrate lyase activation: 1, 3
- superpathway of seleno-compound metabolism: 1, 5
- Clavulanic acid biosynthesis: 1, 1
- N-Glycan biosynthesis: 1, 2
- superpathway of (Kdo)2-lipid A biosynthesis: 1, 1
- benzoyl-CoA degradation I (aerobic): 1, 1
- Polyketide sugar unit biosynthesis: 1, 1
- C5-Branched dibasic acid metabolism: 1, 2
- glycerol degradation V: 1, 2
- pyruvate fermentation to acetate and lactate I: 1, 3
- Biosynthesis of ansamycins: 1, 3
- lactose degradation II: 1, 5
- cyanate degradation: 1, 7
- Biosynthesis of type II polyketide products: 1, 1
- trehalose degradation I (low osmolarity): 1, 3
- enterobacterial common antigen biosynthesis: 1, 2
- unsaturated, even numbered fatty acid beta-oxidation: 1, 1
- Kdo transfer to lipid IVA III (Chlamydia): 1, 3
- fructoselysine and psicoselysine degradation: 1, 1
- beta-alanine biosynthesis II: 1, 3
- Carbon fixation pathways in prokaryotes: 1, 1
- Synthesis and degradation of ketone bodies: 1, 1
- Ethylbenzene degradation: 1, 2
- Glycosphingolipid biosynthesis - ganglio series: 1, 1
- Phosphonate and phosphinate metabolism: 1, 2
- dTDP-3-acetamido-alpha-D-fucose biosynthesis: 1, 1
- ribose phosphorylation: 1, 1
- Penicillin and cephalosporin biosynthesis: 1, 1
- itaconate biosynthesis II: 1, 1
- nitrate reduction I (denitrification): 1, 0
- L-lysine biosynthesis I: 1, 0
- iron reduction and absorption: 1, 0
- type IV lipoteichoic acid biosynthesis (S. pneumoniae): 1, 0
- 1,3-propanediol biosynthesis (engineered): 1, 0

Biomass reaction Biomass Reaction: 0.4 Protein biosynthesis + 0.15 RNA transcription + 0.05 DNA replication + 0.05 Lipid + 0.2 Cofactor Pool + 20 H2O + 20 ATP => Biomass + 20 ADP + 20 Phosphate